# Viral life cycle - HIV-1 - Corynebacterium glutamicum MB001
KEGG pathway cgm03250
Organism: Corynebacterium glutamicum MB001 (Prokaryotes > Bacteria > Actinomycetota > Corynebacterium)
Projected from a reference pathway through KEGG orthologs, so not all of it need apply to this organism.
Class: Genetic Information Processing > Information processing in viruses

Genes
- ppiA (cgp_0048): peptidyl-prolyl cis-trans isomerase [K03767; EC 5.2.1.8]
